N-glycan degradation in Helicobacter pylori Hp H 42
Subsystem of AGORA2 Helicobacter pylori Hp H 42, a genome-scale metabolic model of Helicobacter pylori Hp H 42, version 2.01. It holds 3 reactions and 3 genes.
Reactions are grouped by the subsystem they have in other AGORA2 strains.

- CMP-N-acetyl-beta-neuraminate(2-) + alpha-N-acetylneuraminosyl-(2->3)-beta-D-galactosyl-(1->4)-beta-D-glucosylceramide(1-) <-> CMP + GD3 + proton in the cytoplasm. CMP-N-acetylneuraminate:alpha-N-acetylneuraminyl-2,3-beta-D-galactoside alpha-2,8-N-acetylneuraminyltransferase, encoded by AYS20_RS05065.
- alpha-N-Acetylneuraminyl-2,3-beta-D-galactosyl-R + CMP-N-acetyl-beta-neuraminate(2-) <-> alpha-N-Acetylneuraminyl-2,8-alpha-N-acetylneuraminyl-2,3-beta-D- galactosyl-R + CMP + proton in the cytoplasm. CMP-N-acetylneuraminate:alpha-N-acetylneuraminyl-2,3-beta-D-galactoside alpha-2,8-N-acetylneuraminyltransferase, encoded by AYS20_RS05065.
- D-Galactosyl-1,4-beta-D-glucosyl-R + UDP-D-galactose(2-) <-> D-Galactosyl-1,3-beta-D-galactosyl-1,4-beta-D-glucosyl-R + proton + UDP in the cytoplasm. UDP-alpha-D-galactose:D-galactosyl-(1->4)-beta-D-glucosyl-R 3-beta-galactosyltransferase, encoded by WP_001142247.1 or AYS20_RS04715.

Genes: AYS20_RS05065, WP_001142247.1, AYS20_RS04715